Alanine, aspartate and glutamate metabolism in Treponema succinifaciens (strain ATCC 33096 / DSM 2489 / 6091)
Subsystem of Path2Models BMID000000141565, a genome-scale metabolic model of Treponema succinifaciens (strain ATCC 33096 / DSM 2489 / 6091). It holds 19 reactions and 39 genes.
The model assigns no subsystems; reactions are grouped by the KEGG pathway of their KEGG reaction, so a group may be only a fragment of its pathway. Arrows are two-way because the pipeline did not curate directions.

1. 5-phosphoribosylamine:diphosphate phospho-alpha-D-ribosyltransferase (glutamate-amidating), EC 2.4.2.14
   H2O + L-glutamine zwitterion + 5-phosphoribosyl diphosphate <=> diphosphate(3-) + 5-phosphonato-D-ribosylaminium(1-) + L-glutamate  (intracellular)
   Genes: purF [Tresu_0851] or MetaCyc_GHSS_860_MONOMER
   KEGG R01072

2. hydrogen-carbonate:L-glutamine amido-ligase (ADP-forming, carbamate-phosphorylating), EC 6.3.5.5
   H2O + 2 ATP + L-glutamine zwitterion + bicarbonate <=> 2 H(+) + carbamoyl phosphate(2-) + 2 ADP + L-glutamate + phosphate  (intracellular)
   Genes: TRESU_RS00095 [Tresu_0018] or carB [Tresu_0019] or MetaCyc_GHSS_18_MONOMER
   KEGG R00575

3. carbamoyl-phosphate:L-aspartate carbamoyltransferase, EC 2.1.3.2
   H(+) + N-carbamoyl-L-aspartate(2-) + phosphate <=> carbamoyl phosphate(2-) + L-aspartate(1-)  (intracellular)
   Genes: pyrB [Tresu_0078] or TRESU_RS00410 [Tresu_0079] or MetaCyc_GHSS_81_MONOMER or MetaCyc_GHSS_80_MONOMER
   KEGG R01397

4. IMP:L-aspartate ligase (GDP-forming), EC 6.3.4.4
   H(+) + IMP(2-) + L-aspartate(1-) + GTP <=> 2 H(+) + GDP(2-) + N(6)-(1,2-dicarboxylatoethyl)-AMP(4-) + phosphate  (intracellular)
   Genes: purA [Tresu_2152] or MetaCyc_GHSS_2194_MONOMER
   KEGG R01135

5. N6-(1,2-dicarboxyethyl)AMP AMP-lyase (fumarate-forming), EC 4.3.2.2
   AMP + fumarate(2-) <=> N(6)-(1,2-dicarboxylatoethyl)-AMP(4-)  (intracellular)
   Genes: TRESU_RS01490 [Tresu_0292] or MetaCyc_GHSS_296_MONOMER
   KEGG R01083

6. L-aspartate:ammonia ligase (AMP-forming), EC 6.3.1.1, 6.3.5.4
   H(+) + diphosphate(3-) + AMP + L-asparagine zwitterion <=> NH4(+) + ATP + L-aspartate(1-)  (intracellular)
   Genes: asnA [Tresu_1490] or asnB [Tresu_0132] or MetaCyc_GHSS_135_MONOMER or MetaCyc_GHSS_1528_MONOMER
   KEGG R00483

7. L-aspartate:L-glutamine amido-ligase (AMP-forming), EC 6.3.5.4
   H2O + ATP + L-glutamine zwitterion + L-aspartate(1-) <=> H(+) + diphosphate(3-) + AMP + L-asparagine zwitterion + L-glutamate  (intracellular)
   Genes: asnB [Tresu_0132] or asnA [Tresu_1490] or gltA [Tresu_0093] or TRESU_RS01720 [Tresu_0338] or MetaCyc_GHSS_135_MONOMER
   KEGG R00578

8. L-Asparagine amidohydrolase, EC 3.5.1.1, 3.5.1.38, 3.5.5.4
   NH4(+) + L-aspartate(1-) <=> L-asparagine zwitterion + H2O  (intracellular)
   Genes: asnB [Tresu_0132] or asnA [Tresu_1490]
   KEGG R00485

9. L-Aspartate:2-oxoglutarate aminotransferase, EC 2.6.1.1
   oxaloacetate + L-glutamate <=> 2-oxoglutarate + L-aspartate(1-)  (intracellular)
   Genes: TRESU_RS06930 [Tresu_1354] or MetaCyc_GHSS_1388_MONOMER or MetaCyc_GHSS_2584_MONOMER
   KEGG R00355

10. L-Glutamate:NADP+ oxidoreductase (transaminating), EC 1.4.1.13
   H(+) + 2-oxoglutarate + L-glutamine zwitterion + NADPH <=> NADP(+) + 2 L-glutamate  (intracellular)
   Genes: gltA [Tresu_0093] or TRESU_RS01720 [Tresu_0338] or TRESU_RS06930 [Tresu_1354] or gdhA [Tresu_2200] or asnB [Tresu_0132] or MetaCyc_GHSS_95_MONOMER
   KEGG R00114

11. L-glutamate:NAD+ oxidoreductase (transaminating), EC 1.4.1.14
   H(+) + NADH(2-) + 2-oxoglutarate + L-glutamine zwitterion <=> NAD(+) + 2 L-glutamate  (intracellular)
   Genes: gltA [Tresu_0093] or TRESU_RS01720 [Tresu_0338] or TRESU_RS06930 [Tresu_1354] or gdhA [Tresu_2200] or asnB [Tresu_0132] or MetaCyc_GHSS_342_MONOMER
   KEGG R00093

12. L-Glutamate:NADP+ oxidoreductase (deaminating), EC 1.4.1.13, 1.4.1.2, 1.4.1.3, 1.4.1.4
   H2O + NADP(+) + L-glutamate <=> H(+) + NH4(+) + 2-oxoglutarate + NADPH  (intracellular)
   Genes: gdhA [Tresu_2200] or gltA [Tresu_0093] or TRESU_RS01720 [Tresu_0338] or TRESU_RS06930 [Tresu_1354] or MetaCyc_GHSS_95_MONOMER or MetaCyc_GHSS_2243_MONOMER
   KEGG R00248

13. L-glutamate:NAD+ oxidoreductase (deaminating), EC 1.4.1.2, 1.4.1.3, 1.4.1.4
   H2O + NAD(+) + L-glutamate <=> H(+) + NADH(2-) + NH4(+) + 2-oxoglutarate  (intracellular)
   Genes: gdhA [Tresu_2200] or gltA [Tresu_0093] or TRESU_RS01720 [Tresu_0338] or TRESU_RS06930 [Tresu_1354]
   KEGG R00243

14. L-Alanine:2-oxoglutarate aminotransferase, EC 2.6.1.2
   pyruvate + L-glutamate <=> 2-oxoglutarate + L-alanine zwitterion  (intracellular)
   Genes: TRESU_RS06930 [Tresu_1354]
   KEGG R00258

15. L-Glutamate:ammonia ligase (ADP-forming), EC 6.3.1.2
   H(+) + L-glutamine zwitterion + ADP + phosphate <=> NH4(+) + ATP + L-glutamate  (intracellular)
   Genes: TRESU_RS01095 [Tresu_0209] or TRESU_RS01100 [Tresu_0210] or MetaCyc_GHSS_213_MONOMER or MetaCyc_GHSS_214_MONOMER
   KEGG R00253

16. L-glutamine:D-fructose-6-phosphate isomerase (deaminating), EC 2.6.1.16
   L-glutamine zwitterion + beta-D-fructofuranose 6-phosphate(2-) <=> 2-ammonio-2-deoxy-D-glucopyranose 6-phosphate(1-) + L-glutamate  (intracellular)
   Genes: glmS [Tresu_2373] or TRESU_RS00615 [Tresu_0119] or MetaCyc_GHSS_2421_MONOMER
   KEGG R00768

17. L-Glutamine amidohydrolase, EC 1.4.1.13, 1.4.7.1, 3.5.1.2, 3.5.1.38, 4.3.3.6, 6.3.5.4, 6.3.5.5
   H2O + L-glutamine zwitterion <=> NH4(+) + L-glutamate  (intracellular)
   Genes: TRESU_RS01095 [Tresu_0209] or TRESU_RS01100 [Tresu_0210] or MetaCyc_GHSS_37_MONOMER or MetaCyc_GHSS_18_MONOMER or MetaCyc_GHSS_95_MONOMER or MetaCyc_GHSS_135_MONOMER or MetaCyc_GHSS_343_MONOMER
   KEGG R00256

18. L-Citrulline:L-aspartate ligase (AMP-forming), EC 6.3.4.5
   H(+) + diphosphate(3-) + AMP + (N(omega)-L-arginino)succinate(1-) <=> L-citrulline zwitterion + ATP + L-aspartate(1-)  (intracellular)
   Genes: TRESU_RS04910 [Tresu_0968] or MetaCyc_GHSS_981_MONOMER
   KEGG R01954

19. 2-(Nomega-L-arginino)succinate arginine-lyase (fumarate-forming), EC 4.3.2.1
   L-argininium(1+) + fumarate(2-) <=> (N(omega)-L-arginino)succinate(1-)  (intracellular)
   Genes: argH [Tresu_0436] or MetaCyc_GHSS_444_MONOMER
   KEGG R01086